Thiamine metabolism in Anaerotruncus sp. G3(2012)
Subsystem of Anaerotruncus_sp__G3(2012)_SEED_model (LuisSoares/MMinte), a genome-scale metabolic model of Anaerotruncus sp. G3(2012). It holds 5 reactions and 9 genes.
The model file names no subsystems; reactions are grouped by the subsystem or pathway that their identifiers have in BiGG, VMH, KEGG or MetaCyc, so a group may be only a fragment of its pathway.

1. ATP thiamine diphosphotransferase, EC 2.7.6.2
   ATP + Thiamin <-> AMP + TPP + H+  (cytosol_0)
   Genes: fig|1235835.3.peg.1193

2. Thiamin-triphosphate phosphohydrolase, EC 3.6.1.28
   H2O + Thiamin triphosphate <-> Phosphate + TPP + H+  (cytosol_0)
   Genes: RefSeq.1235835.3.ASTA01000004.CDS.78452.78778.fwd

3. Thiamin hydrolase, EC 3.5.99.2
   H2O + Thiamin -> H+ + Toxopyrimidine + 4-Methyl-5--2-hydroxyethyl-thiazole  (cytosol_0)
   Genes: fig|1235835.3.peg.315 or fig|1235835.3.peg.1846 or RefSeq.1235835.3.ASTA01000098.CDS.25443.26225.rev or fig|1235835.3.peg.3277 or RefSeq.1235835.3.ASTA01000037.CDS.36483.37223.fwd

4. 1-Deoxy-D-xylulose-5-phosphate pyruvate-lyase (carboxylating), EC 2.2.1.7
   Pyruvate + H+ + Glyceraldehyde3-phosphate -> CO2 + 1-deoxy-D-xylulose5-phosphate  (cytosol_0)
   Genes: fig|1235835.3.peg.1581 or RefSeq.1235835.3.ASTA01000031.CDS.188028.189893.fwd

5. ATP:thiamin-phosphate phosphotransferase, EC 2.7.4.16
   H+ + Thiamine phosphate + ATP -> ADP + TPP  (cytosol_0)
   Genes: unknown gene

Genes: fig|1235835.3.peg.1193, fig|1235835.3.peg.315, fig|1235835.3.peg.1846, RefSeq.1235835.3.ASTA01000098.CDS.25443.26225.rev, fig|1235835.3.peg.3277, RefSeq.1235835.3.ASTA01000037.CDS.36483.37223.fwd, fig|1235835.3.peg.1581, RefSeq.1235835.3.ASTA01000031.CDS.188028.189893.fwd, RefSeq.1235835.3.ASTA01000004.CDS.78452.78778.fwd